GCA_900637515.1 (dienerlab/2026_strain_course): 2-oxoisovalerate decarboxylation to isobutanoyl-CoA
Organism: an organism or community that the file does not name
7 reactions and 3 genes.

1. pyruvate:NAD+ 2-oxidoreductase (CoA-acetylating), EC 1.2.1.104
   Pyruvate + NAD + CoA => CO2 + NADH + Acetyl-CoA  (cytosol)
   Genes: LR134375_1_1487 or LR134375_1_953

2. glycine synthase, EC 1.8.1.4
   NAD + Glycine + Tetrahydrofolate => CO2 + NH3 + NADH + 5-10-Methylenetetrahydrofolate  (cytosol)

3. Dihydrolipoamide:NAD+ oxidoreductase, EC 1.8.1.4
   NAD + Dihydrolipoamide <=> H+ + NADH + Lipoamide  (cytosol)
   Genes: LR134375_1_428

4. 2-oxoadipate dehydrogenase complex, EC 1.8.1.4
   H+ + NAD + CoA + 2-Oxoadipate => CO2 + NADH + Glutaryl-CoA  (cytosol)
   Genes: LR134375_1_428

5. dihydrolipoylprotein:NAD+ oxidoreductase, EC 1.8.1.4
   NAD + Dihydrolipolprotein <=> H+ + NADH + Lipoylprotein  (cytosol)
   Genes: LR134375_1_428

6. 2-Oxoglutarate dehydrogenase complex, EC 1.8.1.4
   NAD + 2-Oxoglutarate + CoA => CO2 + NADH + Succinyl-CoA  (cytosol)
   Genes: LR134375_1_428

7. enzyme N6-(dihydrolipoyl)lysine:NAD+ oxidoreductase, EC 1.8.1.4
   NAD + Dihydrolipoamide-E <=> H+ + NADH + Enzyme N6-(lipoyl)lysine  (cytosol)
   Genes: LR134375_1_428

Genes: LR134375_1_1487, LR134375_1_953, LR134375_1_428